One subsystem of Path2Models BMID000000142217, a genome-scale metabolic model of Bifidobacterium animalis subsp. animalis (strain ATCC 25527 / DSM 20104 / JCM 1190 / R101-8): 44 reactions and 7 genes.
The model assigns no subsystems; reactions are grouped by the KEGG pathway of their KEGG reaction, so a group may be only a fragment of its pathway. Arrows are two-way because the pipeline did not curate directions.

1. acetyl-CoA:[acyl-carrier-protein] S-acetyltransferase, EC 2.3.1.179, 2.3.1.180, 2.3.1.38, 2.3.1.41, 2.3.1.85, 2.3.1.86
   CoA + acetyl-[acyl-carrier protein] ⇌ acetyl-CoA(4-) + holo-[acyl-carrier protein]  (intracellular)
   Genes: BANAN_01650

2. Acyl-[acyl-carrier-protein]:malonyl-[acyl-carrier-protein] C-acyltransferase (decarboxylating), EC 2.3.1.179, 2.3.1.180, 2.3.1.41, 2.3.1.85, 2.3.1.86
   acetyl-[acyl-carrier protein] + carboxyacetyl-[acyl-carrier protein] ⇌ acetoacetyl-[acyl-carrier protein] + CO(2) + holo-[acyl-carrier protein]  (intracellular)
   Genes: BANAN_01650

3. butyryl-[acyl-carrier protein]:malonyl-[acyl-carrier-protein] C-acyltransferase (decarboxylating), EC 2.3.1.179, 2.3.1.180, 2.3.1.41, 2.3.1.85, 2.3.1.86
   CO(2) + 3-Oxohexanoyl-[acp] + holo-[acyl-carrier protein] ⇌ carboxyacetyl-[acyl-carrier protein] + Butyryl-[acp]  (intracellular)
   Genes: BANAN_01650

4. Butyryl-[acyl-carrier protein]:malonyl-CoA C-acyltransferase(decarboxylating, oxoacyl- and enoyl-reducing), EC 1.3.1.9, 2.3.1.86
   H(+) + NADH(2-) + But-2-enoyl-[acyl-carrier protein] ⇌ Butyryl-[acp] + NAD(+)  (intracellular)
   Genes: BANAN_01650

5. Butyryl-[acyl-carrier protein]:malonyl-CoA C-acyltransferase(decarboxylating, oxoacyl- and enoyl-reducing and thioester-hydrolysing), EC 1.3.1.10
   H(+) + But-2-enoyl-[acyl-carrier protein] + NADPH ⇌ Butyryl-[acp] + NADP(+)  (intracellular)
   Genes: BANAN_01650

6. (3R)-3-Hydroxybutanoyl-[acyl-carrier protein]:NADP+ oxidoreductase, EC 1.1.1.100, 2.3.1.85, 2.3.1.86
   H(+) + acetoacetyl-[acyl-carrier protein] + NADPH ⇌ NADP(+) + (3R)-3-Hydroxybutanoyl-[acyl-carrier protein]  (intracellular)
   Genes: BANAN_01650

7. (3R)-3-Hydroxybutanoyl-[acyl-carrier-protein] hydro-lyase, EC 4.2.1.58, 4.2.1.59
   H2O + But-2-enoyl-[acyl-carrier protein] ⇌ (3R)-3-Hydroxybutanoyl-[acyl-carrier protein]  (intracellular)
   Genes: BANAN_01650

8. (3R)-3-Hydroxyhexanoyl-[acyl-carrier-protein]:NADP+ oxidoreductase, EC 1.1.1.100, 2.3.1.85, 2.3.1.86
   H(+) + 3-Oxohexanoyl-[acp] + NADPH ⇌ (R)-3-Hydroxyhexanoyl-[acp] + NADP(+)  (intracellular)
   Genes: BANAN_01650

9. (3R)-3-Hydroxybutanoyl-[acyl-carrier-protein] hydro-lyase, EC 2.3.1.85, 2.3.1.86, 4.2.1.58, 4.2.1.59
   H2O + trans-Hex-2-enoyl-[acp] ⇌ (R)-3-Hydroxyhexanoyl-[acp]  (intracellular)
   Genes: BANAN_01650

10. (3R)-3-Hydroxyoctanoyl-[acyl-carrier-protein]:NADP+ oxidoreductase, EC 1.1.1.100, 2.3.1.85, 2.3.1.86
   H(+) + 3-Oxooctanoyl-[acp] + NADPH ⇌ (3R)-3-Hydroxyoctanoyl-[acyl-carrier protein] + NADP(+)  (intracellular)
   Genes: BANAN_01650

11. (3R)-3-Hydroxybutanoyl-[acyl-carrier-protein] hydro-lyase, EC 2.3.1.85, 2.3.1.86, 4.2.1.58, 4.2.1.59, 4.2.1.61
   H2O + trans-Oct-2-enoyl-[acp] ⇌ (3R)-3-Hydroxyoctanoyl-[acyl-carrier protein]  (intracellular)
   Genes: BANAN_01650

12. (3R)-3-Hydroxydecanoyl-[acyl-carrier-protein]:NADP+ oxidoreductase, EC 1.1.1.100, 2.3.1.85, 2.3.1.86
   H(+) + 3-Oxodecanoyl-[acp] + NADPH ⇌ (3R)-3-Hydroxydecanoyl-[acyl-carrier protein] + NADP(+)  (intracellular)
   Genes: BANAN_01650

13. (3R)-3-Hydroxybutanoyl-[acyl-carrier-protein] hydro-lyase, EC 2.3.1.85, 2.3.1.86, 4.2.1.58, 4.2.1.59, 4.2.1.60, 4.2.1.61
   H2O + trans-Dec-2-enoyl-[acp] ⇌ (3R)-3-Hydroxydecanoyl-[acyl-carrier protein]  (intracellular)
   Genes: BANAN_01650

14. (3R)-3-Hydroxytetradecanoyl-[acyl-carrier-protein]:NADP+ oxidoreductase, EC 1.1.1.100, 2.3.1.85, 2.3.1.86
   H(+) + 3-Oxotetradecanoyl-[acp] + NADPH ⇌ (3R)-3-Hydroxytetradecanoyl-[acyl-carrier protein] + NADP(+)  (intracellular)
   Genes: BANAN_01650

15. (3R)-3-Hydroxypalmitoyl-[acyl-carrier-protein] hydro-lyase, EC 2.3.1.85, 2.3.1.86, 4.2.1.59, 4.2.1.61
   H2O + trans-Tetradec-2-enoyl-[acp] ⇌ (3R)-3-Hydroxytetradecanoyl-[acyl-carrier protein]  (intracellular)
   Genes: BANAN_01650

16. (3R)-3-Hydroxypalmitoyl-[acyl-carrier-protein]:NADP+ oxidoreductase, EC 1.1.1.100, 2.3.1.85, 2.3.1.86
   H(+) + 3-oxopalmitoyl-[acyl-carrier protein] + NADPH ⇌ (3R)-3-Hydroxypalmitoyl-[acyl-carrier protein] + NADP(+)  (intracellular)
   Genes: BANAN_01650

17. (3R)-3-Hydroxypalmitoyl-[acyl-carrier-protein] hydro-lyase, EC 2.3.1.85, 2.3.1.86, 4.2.1.59, 4.2.1.61
   H2O + trans-Hexadec-2-enoyl-[acp] ⇌ (3R)-3-Hydroxypalmitoyl-[acyl-carrier protein]  (intracellular)
   Genes: BANAN_01650

18. (3R)-3-Hydroxydodecanoyl-[acyl-carrier-protein]:NADP+ oxidoreductase, EC 1.1.1.100, 2.3.1.85, 2.3.1.86
   H(+) + 3-Oxododecanoyl-[acp] + NADPH ⇌ (R)-3-Hydroxydodecanoyl-[acp] + NADP(+)  (intracellular)
   Genes: BANAN_01650

19. (3R)-3-Hydroxybutanoyl-[acyl-carrier-protein] hydro-lyase, EC 2.3.1.85, 2.3.1.86, 4.2.1.58, 4.2.1.59, 4.2.1.60, 4.2.1.61
   H2O + trans-Dodec-2-enoyl-[acp] ⇌ (R)-3-Hydroxydodecanoyl-[acp]  (intracellular)
   Genes: BANAN_01650

20. R07763, EC 1.1.1.100
   H(+) + 3-Oxostearoyl-[acp] + NADPH ⇌ 3-Hydroxyoctadecanoyl-[acp] + NADP(+)  (intracellular)
   Genes: BANAN_01650

21. R07764, EC 4.2.1.134
   H2O + (2E)-Octadecenoyl-[acp] ⇌ 3-Hydroxyoctadecanoyl-[acp]  (intracellular)
   Genes: BANAN_01650

22. Hexadecanoyl-[acyl-carrier protein:malonyl-CoA C-acyltransferase(decarboxylating, oxoacyl- and enoyl-reducing and thioester-hydrolysing), EC 1.3.1.10, 2.3.1.85
   H(+) + trans-Hexadec-2-enoyl-[acp] + NADPH ⇌ NADP(+) + palmitoyl-[acyl-carrier protein]  (intracellular)
   Genes: BANAN_01650

23. Hexadecanoyl-[acyl-carrier protein]:malonyl-CoA C-acyltransferase(decarboxylating, oxoacyl- and enoyl-reducing), EC 1.3.1.9, 2.3.1.86
   H(+) + NADH(2-) + trans-Hexadec-2-enoyl-[acp] ⇌ NAD(+) + palmitoyl-[acyl-carrier protein]  (intracellular)
   Genes: BANAN_01650

24. R07762, EC 2.3.1.179, 2.3.1.199, 2.3.1.41
   CO(2) + 3-Oxostearoyl-[acp] + holo-[acyl-carrier protein] ⇌ carboxyacetyl-[acyl-carrier protein] + palmitoyl-[acyl-carrier protein]  (intracellular)
   Genes: BANAN_01650

25. Oleoyl-[acyl-carrier protein] hydrolase, EC 2.3.1.85, 3.1.2.14
   H2O + palmitoyl-[acyl-carrier protein] ⇌ H(+) + palmitate + holo-[acyl-carrier protein]  (intracellular)
   Genes: BANAN_01650

26. hexanoyl-[acyl-carrier protein]:malonyl-[acyl-carrier-protein] C-acyltransferase (decarboxylating), EC 2.3.1.179, 2.3.1.180, 2.3.1.41, 2.3.1.85, 2.3.1.86
   CO(2) + 3-Oxooctanoyl-[acp] + holo-[acyl-carrier protein] ⇌ carboxyacetyl-[acyl-carrier protein] + Hexanoyl-[acp]  (intracellular)
   Genes: BANAN_01650

27. Hexanoyl-[acyl-carrier protein]:malonyl-CoA C-acyltransferase(decarboxylating, oxoacyl- and enoyl-reducing), EC 1.3.1.9, 2.3.1.86
   H(+) + NADH(2-) + trans-Hex-2-enoyl-[acp] ⇌ Hexanoyl-[acp] + NAD(+)  (intracellular)
   Genes: BANAN_01650

28. Hexanoyl-[acyl-carrier protein]:oxoacyl- and enoyl-reducing and thioester-hydrolysing), EC 1.3.1.10, 2.3.1.85
   H(+) + trans-Hex-2-enoyl-[acp] + NADPH ⇌ Hexanoyl-[acp] + NADP(+)  (intracellular)
   Genes: BANAN_01650

29. Tetradecanoyl-[acyl-carrier protein]:malonyl-CoA C-acyltransferase(decarboxylating, oxoacyl- and enoyl-reducing and thioester-hydrolysing), EC 1.3.1.10, 2.3.1.85
   H(+) + trans-Tetradec-2-enoyl-[acp] + NADPH ⇌ NADP(+) + myristoyl-[acyl-carrier protein]  (intracellular)
   Genes: BANAN_01650

30. Tetradecanoyl-[acyl-carrier protein]:malonyl-[acyl-carrier-protein] C-acyltransferase (decarboxylating), EC 2.3.1.179, 2.3.1.180, 2.3.1.41, 2.3.1.85, 2.3.1.86
   CO(2) + 3-oxopalmitoyl-[acyl-carrier protein] + holo-[acyl-carrier protein] ⇌ carboxyacetyl-[acyl-carrier protein] + myristoyl-[acyl-carrier protein]  (intracellular)
   Genes: BANAN_01650

31. Octanoyl-[acyl-carrier protein]:malonyl-[acyl-carrier-protein] C-acyltransferase (decarboxylating), EC 2.3.1.179, 2.3.1.180, 2.3.1.41, 2.3.1.85, 2.3.1.86
   CO(2) + 3-Oxodecanoyl-[acp] + holo-[acyl-carrier protein] ⇌ carboxyacetyl-[acyl-carrier protein] + octanoyl-[acyl-carrier protein]  (intracellular)
   Genes: BANAN_01650

32. Decanoyl-[acyl-carrier protein]:malonyl-[acyl-carrier-protein] C-acyltransferase (decarboxylating), EC 2.3.1.179, 2.3.1.180, 2.3.1.41, 2.3.1.85, 2.3.1.86
   CO(2) + 3-Oxododecanoyl-[acp] + holo-[acyl-carrier protein] ⇌ decanoyl-[acyl-carrier protein] + carboxyacetyl-[acyl-carrier protein]  (intracellular)
   Genes: BANAN_01650

33. Decanoyl-[acyl-carrier protein]:malonyl-CoA C-acyltransferase(decarboxylating, oxoacyl- and enoyl-reducing), EC 1.3.1.9, 2.3.1.86
   H(+) + NADH(2-) + trans-Dec-2-enoyl-[acp] ⇌ decanoyl-[acyl-carrier protein] + NAD(+)  (intracellular)
   Genes: BANAN_01650

34. Decanoyl-[acyl-carrier protein]:malonyl-CoA C-acyltransferase(decarboxylating, oxoacyl- and enoyl-reducing and thioester-hydrolysing), EC 1.3.1.10, 2.3.1.85
   H(+) + trans-Dec-2-enoyl-[acp] + NADPH ⇌ decanoyl-[acyl-carrier protein] + NADP(+)  (intracellular)
   Genes: BANAN_01650

35. Dodecanoyl-[acyl-carrier protein]: malonyl-CoA C-acyltransferase(decarboxylating, oxoacyl- and enoyl-reducing and thioester-hydrolysing), EC 1.3.1.10, 2.3.1.85
   H(+) + trans-Dodec-2-enoyl-[acp] + NADPH ⇌ NADP(+) + a dodecanoyl-[acp]  (intracellular)
   Genes: BANAN_01650

36. dodecanoyl-[acyl-carrier-protein]:malonyl-[acyl-carrier-protein] C-acyltransferase (decarboxylating), EC 2.3.1.179, 2.3.1.180, 2.3.1.41, 2.3.1.85, 2.3.1.86
   CO(2) + 3-Oxotetradecanoyl-[acp] + holo-[acyl-carrier protein] ⇌ carboxyacetyl-[acyl-carrier protein] + a dodecanoyl-[acp]  (intracellular)
   Genes: BANAN_01650

37. Dodecanoyl-[acyl-carrier protein]:malonyl-CoA C-acyltransferase(decarboxylating, oxoacyl- and enoyl-reducing), EC 1.3.1.9, 2.3.1.86
   H(+) + NADH(2-) + trans-Dodec-2-enoyl-[acp] ⇌ a dodecanoyl-[acp] + NAD(+)  (intracellular)
   Genes: BANAN_01650

38. Octanoyl-[acyl-carrier protein]:malonyl-CoA C-acyltransferase(decarboxylating, oxoacyl- and enoyl-reducing), EC 1.3.1.9, 2.3.1.86
   H(+) + NADH(2-) + trans-Oct-2-enoyl-[acp] ⇌ NAD(+) + octanoyl-[acyl-carrier protein]  (intracellular)
   Genes: BANAN_01650

39. Tetradecanoyl-[acyl-carrier protein]:malonyl-CoA C-acyltransferase(decarboxylating, oxoacyl- and enoyl-reducing), EC 1.3.1.9, 2.3.1.86
   H(+) + NADH(2-) + trans-Tetradec-2-enoyl-[acp] ⇌ myristoyl-[acyl-carrier protein] + NAD(+)  (intracellular)
   Genes: BANAN_01650

40. R07765, EC 1.3.1.93
   H(+) + NADH(2-) + (2E)-Octadecenoyl-[acp] ⇌ Octadecanoyl-[acyl-carrier protein] + NAD(+)  (intracellular)
   Genes: BANAN_01650

41. R08163, EC 3.1.2.14
   stearate + holo-[acyl-carrier protein] ⇌ Octadecanoyl-[acyl-carrier protein] + H2O  (intracellular)
   Genes: BANAN_01650

42. Octanoyl-[acyl-carrier protein]:malonyl-CoA C-acyltransferase(decarboxylating, oxoacyl- and enoyl-reducing and thioester-hydrolysing), EC 1.3.1.10, 2.3.1.85
   H(+) + trans-Oct-2-enoyl-[acp] + NADPH ⇌ NADP(+) + octanoyl-[acyl-carrier protein]  (intracellular)
   Genes: BANAN_01650

43. Palmitate:CoA ligase (AMP-forming), EC 6.2.1.12, 6.2.1.3
   diphosphate(3-) + AMP + palmitoyl-CoA ⇌ palmitate + CoA + ATP  (intracellular)
   Genes: BANAN_03385 or BANAN_03800 or BANAN_04510 or BANAN_06805

44. Acetyl-CoA:carbon-dioxide ligase (ADP-forming), EC 6.4.1.2
   H(+) + malonyl-CoA(5-) + ADP + phosphate ⇌ acetyl-CoA(4-) + ATP + bicarbonate  (intracellular)
   Genes: BANAN_00725 or BANAN_01640

Subsystem: Fatty acid biosynthesis